Reactions with no subsystem in an organism or community that the file does not name (part 7 of 107)
Subsystem of modelKMX_COL (edkerk/pcSecYeastSpecies), a genome-scale metabolic model of an organism or community that the file does not name. It holds 17128 reactions and 738 genes.

reaction | equation | compartment | EC | gene rule | PMID
3,4-Dihydroxyphenylacetaldehyde:NAD+ oxidoreductase | H2O + NAD + 3,4-dihydroxyphenylacetaldehyde → H+ + NADH + 3,4-dihydroxyphenylacetate | cytoplasm | - | KLMA_20672 | -
3,4-Dihydroxyphenylacetaldehyde:NADP+ oxidoreductase | H+ + NADPH + 3,4-dihydroxyphenylacetate → H2O + NADP(+) + 3,4-dihydroxyphenylacetaldehyde | cytoplasm | - | KLMA_20673 | -
3,4-Dihydroxyphenylacetaldehyde:NADP+ oxidoreductase | H2O + NADP(+) + 3,4-dihydroxyphenylacetaldehyde → H+ + NADPH + 3,4-dihydroxyphenylacetate | cytoplasm | - | KLMA_50012 | -
3,4-Dihydroxyphenylacetaldehyde:NADP+ oxidoreductase | H+ + NADPH + 3,4-dihydroxyphenylacetate → H2O + NADP(+) + 3,4-dihydroxyphenylacetaldehyde | cytoplasm | - | KLMA_50012 | -
3,4-Dihydroxyphenylacetaldehyde:NADP+ oxidoreductase | H2O + NADP(+) + 3,4-dihydroxyphenylacetaldehyde → H+ + NADPH + 3,4-dihydroxyphenylacetate | cytoplasm | - | KLMA_40404 | -
3,4-Dihydroxyphenylacetaldehyde:NADP+ oxidoreductase | H+ + NADPH + 3,4-dihydroxyphenylacetate → H2O + NADP(+) + 3,4-dihydroxyphenylacetaldehyde | cytoplasm | - | KLMA_40404 | -
3,4-Dihydroxyphenylacetaldehyde:NADP+ oxidoreductase | H2O + NADP(+) + 3,4-dihydroxyphenylacetaldehyde → H+ + NADPH + 3,4-dihydroxyphenylacetate | cytoplasm | - | KLMA_10742 | -
3,4-Dihydroxyphenylacetaldehyde:NADP+ oxidoreductase | H+ + NADPH + 3,4-dihydroxyphenylacetate → H2O + NADP(+) + 3,4-dihydroxyphenylacetaldehyde | cytoplasm | - | KLMA_10742 | -
3,4-Dihydroxyphenylacetaldehyde:NADP+ oxidoreductase | H2O + NADP(+) + 3,4-dihydroxyphenylacetaldehyde → H+ + NADPH + 3,4-dihydroxyphenylacetate | cytoplasm | - | KLMA_20672 | -
3,4-Dihydroxyphenylacetaldehyde:NADP+ oxidoreductase | H+ + NADPH + 3,4-dihydroxyphenylacetate → H2O + NADP(+) + 3,4-dihydroxyphenylacetaldehyde | cytoplasm | - | KLMA_20672 | -
3,4-Dihydroxymandelaldehyde:NADP+ oxidoreductase | H2O + NADP(+) + 3,4-dihydroxymandelaldehyde → H+ + NADPH + 3,4-dihydroxymandelate | cytoplasm | - | KLMA_20673 | -
3,4-Dihydroxymandelaldehyde:NAD+ oxidoreductase | H+ + NADH + 3,4-dihydroxymandelate → H2O + NAD + 3,4-dihydroxymandelaldehyde | cytoplasm | - | KLMA_20673 | -
3,4-dihydroxyphenylethyleneglycol:NAD+ oxidoreductase | H+ + NADH + 3,4-dihydroxymandelaldehyde → NAD + 3,4-dihydroxyphenylethyleneglycol | cytoplasm | - | KLMA_40102 | -
3,4-dihydroxyphenylethyleneglycol:NAD+ oxidoreductase | NAD + 3,4-dihydroxyphenylethyleneglycol → H+ + NADH + 3,4-dihydroxymandelaldehyde | cytoplasm | - | KLMA_40102 | -
3,4-dihydroxyphenylethyleneglycol:NAD+ oxidoreductase | H+ + NADH + 3,4-dihydroxymandelaldehyde → NAD + 3,4-dihydroxyphenylethyleneglycol | cytoplasm | - | KLMA_40220 | -
3,4-dihydroxyphenylethyleneglycol:NAD+ oxidoreductase | NAD + 3,4-dihydroxyphenylethyleneglycol → H+ + NADH + 3,4-dihydroxymandelaldehyde | cytoplasm | - | KLMA_40220 | -
3,4-dihydroxyphenylethyleneglycol:NAD+ oxidoreductase | H+ + NADH + 3,4-dihydroxymandelaldehyde → NAD + 3,4-dihydroxyphenylethyleneglycol | cytoplasm | - | KLMA_80306 | -
3,4-dihydroxyphenylethyleneglycol:NAD+ oxidoreductase | NAD + 3,4-dihydroxyphenylethyleneglycol → H+ + NADH + 3,4-dihydroxymandelaldehyde | cytoplasm | - | KLMA_80306 | -
3,4-dihydroxyphenylethyleneglycol:NAD+ oxidoreductase | H+ + NADH + 3,4-dihydroxymandelaldehyde → NAD + 3,4-dihydroxyphenylethyleneglycol | cytoplasm | - | KLMA_20158 | -
3,4-dihydroxyphenylethyleneglycol:NAD+ oxidoreductase | NAD + 3,4-dihydroxyphenylethyleneglycol → H+ + NADH + 3,4-dihydroxymandelaldehyde | cytoplasm | - | KLMA_20158 | -
3,4-dihydroxyphenylethyleneglycol:NAD+ oxidoreductase | H+ + NADH + 3,4-dihydroxymandelaldehyde → NAD + 3,4-dihydroxyphenylethyleneglycol | cytoplasm | - | KLMA_20005 | -
3,4-dihydroxyphenylethyleneglycol:NAD+ oxidoreductase | NAD + 3,4-dihydroxyphenylethyleneglycol → H+ + NADH + 3,4-dihydroxymandelaldehyde | cytoplasm | - | KLMA_20005 | -
3,4-dihydroxyphenylethyleneglycol:NAD+ oxidoreductase | H+ + NADH + 3,4-dihydroxymandelaldehyde → NAD + 3,4-dihydroxyphenylethyleneglycol | cytoplasm | - | KLMA_50315 | -
3,4-dihydroxyphenylethyleneglycol:NAD+ oxidoreductase | NAD + 3,4-dihydroxyphenylethyleneglycol → H+ + NADH + 3,4-dihydroxymandelaldehyde | cytoplasm | - | KLMA_50315 | -
3,4-dihydroxyphenylethyleneglycol:NAD+ oxidoreductase | H+ + NADH + 3,4-dihydroxymandelaldehyde → NAD + 3,4-dihydroxyphenylethyleneglycol | cytoplasm | - | KLMA_40624 | -
3,4-dihydroxyphenylethyleneglycol:NAD+ oxidoreductase | NAD + 3,4-dihydroxyphenylethyleneglycol → H+ + NADH + 3,4-dihydroxymandelaldehyde | cytoplasm | - | KLMA_40624 | -
3,4-Dihydroxymandelaldehyde:NAD+ oxidoreductase | H2O + NAD + 3,4-dihydroxymandelaldehyde → H+ + NADH + 3,4-dihydroxymandelate | cytoplasm | - | KLMA_20673 | -
3,4-Dihydroxymandelaldehyde:NAD+ oxidoreductase | H+ + NADH + 3,4-dihydroxymandelate → H2O + NAD + 3,4-dihydroxymandelaldehyde | cytoplasm | - | KLMA_50012 | -
3,4-Dihydroxymandelaldehyde:NAD+ oxidoreductase | H2O + NAD + 3,4-dihydroxymandelaldehyde → H+ + NADH + 3,4-dihydroxymandelate | cytoplasm | - | KLMA_50012 | -
3,4-Dihydroxymandelaldehyde:NAD+ oxidoreductase | H+ + NADH + 3,4-dihydroxymandelate → H2O + NAD + 3,4-dihydroxymandelaldehyde | cytoplasm | - | KLMA_40404 | -
3,4-Dihydroxymandelaldehyde:NAD+ oxidoreductase | H2O + NAD + 3,4-dihydroxymandelaldehyde → H+ + NADH + 3,4-dihydroxymandelate | cytoplasm | - | KLMA_40404 | -
3,4-Dihydroxymandelaldehyde:NAD+ oxidoreductase | H+ + NADH + 3,4-dihydroxymandelate → H2O + NAD + 3,4-dihydroxymandelaldehyde | cytoplasm | - | KLMA_10742 | -
3,4-Dihydroxymandelaldehyde:NAD+ oxidoreductase | H2O + NAD + 3,4-dihydroxymandelaldehyde → H+ + NADH + 3,4-dihydroxymandelate | cytoplasm | - | KLMA_10742 | -
3,4-Dihydroxymandelaldehyde:NAD+ oxidoreductase | H+ + NADH + 3,4-dihydroxymandelate → H2O + NAD + 3,4-dihydroxymandelaldehyde | cytoplasm | - | KLMA_20672 | -
3,4-Dihydroxymandelaldehyde:NAD+ oxidoreductase | H2O + NAD + 3,4-dihydroxymandelaldehyde → H+ + NADH + 3,4-dihydroxymandelate | cytoplasm | - | KLMA_20672 | -
3,4-Dihydroxymandelaldehyde:NADP+ oxidoreductase | H+ + NADPH + 3,4-dihydroxymandelate → H2O + NADP(+) + 3,4-dihydroxymandelaldehyde | cytoplasm | - | KLMA_20673 | -
3,4-Dihydroxymandelaldehyde:NADP+ oxidoreductase | H2O + NADP(+) + 3,4-dihydroxymandelaldehyde → H+ + NADPH + 3,4-dihydroxymandelate | cytoplasm | - | KLMA_50012 | -
3,4-Dihydroxymandelaldehyde:NADP+ oxidoreductase | H+ + NADPH + 3,4-dihydroxymandelate → H2O + NADP(+) + 3,4-dihydroxymandelaldehyde | cytoplasm | - | KLMA_50012 | -
3,4-Dihydroxymandelaldehyde:NADP+ oxidoreductase | H2O + NADP(+) + 3,4-dihydroxymandelaldehyde → H+ + NADPH + 3,4-dihydroxymandelate | cytoplasm | - | KLMA_40404 | -
3,4-Dihydroxymandelaldehyde:NADP+ oxidoreductase | H+ + NADPH + 3,4-dihydroxymandelate → H2O + NADP(+) + 3,4-dihydroxymandelaldehyde | cytoplasm | - | KLMA_40404 | -
3,4-Dihydroxymandelaldehyde:NADP+ oxidoreductase | H2O + NADP(+) + 3,4-dihydroxymandelaldehyde → H+ + NADPH + 3,4-dihydroxymandelate | cytoplasm | - | KLMA_10742 | -
3,4-Dihydroxymandelaldehyde:NADP+ oxidoreductase | H+ + NADPH + 3,4-dihydroxymandelate → H2O + NADP(+) + 3,4-dihydroxymandelaldehyde | cytoplasm | - | KLMA_10742 | -
3,4-Dihydroxymandelaldehyde:NADP+ oxidoreductase | H2O + NADP(+) + 3,4-dihydroxymandelaldehyde → H+ + NADPH + 3,4-dihydroxymandelate | cytoplasm | - | KLMA_20672 | -
3,4-Dihydroxymandelaldehyde:NADP+ oxidoreductase | H+ + NADPH + 3,4-dihydroxymandelate → H2O + NADP(+) + 3,4-dihydroxymandelaldehyde | cytoplasm | - | KLMA_20672 | -
3-Methoxy-4-hydroxyphenylacetaldehyde:NADP+ oxidoreductase | H2O + NADP(+) + 3-methoxy-4-hydroxyphenylacetaldehyde → H+ + NADPH + homovanillate | cytoplasm | - | KLMA_20673 | -
3-Methoxy-4-hydroxyphenylacetaldehyde:NAD+ oxidoreductase | H+ + NADH + homovanillate → H2O + NAD + 3-methoxy-4-hydroxyphenylacetaldehyde | cytoplasm | - | KLMA_20673 | -
3-Methoxy-4-hydroxyphenylacetaldehyde:NAD+ oxidoreductase | H2O + NAD + 3-methoxy-4-hydroxyphenylacetaldehyde → H+ + NADH + homovanillate | cytoplasm | - | KLMA_20673 | -
3-Methoxy-4-hydroxyphenylacetaldehyde:NAD+ oxidoreductase | H+ + NADH + homovanillate → H2O + NAD + 3-methoxy-4-hydroxyphenylacetaldehyde | cytoplasm | - | KLMA_50012 | -
3-Methoxy-4-hydroxyphenylacetaldehyde:NAD+ oxidoreductase | H2O + NAD + 3-methoxy-4-hydroxyphenylacetaldehyde → H+ + NADH + homovanillate | cytoplasm | - | KLMA_50012 | -
3-Methoxy-4-hydroxyphenylacetaldehyde:NAD+ oxidoreductase | H+ + NADH + homovanillate → H2O + NAD + 3-methoxy-4-hydroxyphenylacetaldehyde | cytoplasm | - | KLMA_40404 | -
3-Methoxy-4-hydroxyphenylacetaldehyde:NAD+ oxidoreductase | H2O + NAD + 3-methoxy-4-hydroxyphenylacetaldehyde → H+ + NADH + homovanillate | cytoplasm | - | KLMA_40404 | -
3-Methoxy-4-hydroxyphenylacetaldehyde:NAD+ oxidoreductase | H+ + NADH + homovanillate → H2O + NAD + 3-methoxy-4-hydroxyphenylacetaldehyde | cytoplasm | - | KLMA_10742 | -
3-Methoxy-4-hydroxyphenylacetaldehyde:NAD+ oxidoreductase | H2O + NAD + 3-methoxy-4-hydroxyphenylacetaldehyde → H+ + NADH + homovanillate | cytoplasm | - | KLMA_10742 | -
3-Methoxy-4-hydroxyphenylacetaldehyde:NAD+ oxidoreductase | H+ + NADH + homovanillate → H2O + NAD + 3-methoxy-4-hydroxyphenylacetaldehyde | cytoplasm | - | KLMA_20672 | -
3-Methoxy-4-hydroxyphenylacetaldehyde:NAD+ oxidoreductase | H2O + NAD + 3-methoxy-4-hydroxyphenylacetaldehyde → H+ + NADH + homovanillate | cytoplasm | - | KLMA_20672 | -
3-Methoxy-4-hydroxyphenylacetaldehyde:NADP+ oxidoreductase | H+ + NADPH + homovanillate → H2O + NADP(+) + 3-methoxy-4-hydroxyphenylacetaldehyde | cytoplasm | - | KLMA_20673 | -
3-Methoxy-4-hydroxyphenylacetaldehyde:NADP+ oxidoreductase | H2O + NADP(+) + 3-methoxy-4-hydroxyphenylacetaldehyde → H+ + NADPH + homovanillate | cytoplasm | - | KLMA_50012 | -
3-Methoxy-4-hydroxyphenylacetaldehyde:NADP+ oxidoreductase | H+ + NADPH + homovanillate → H2O + NADP(+) + 3-methoxy-4-hydroxyphenylacetaldehyde | cytoplasm | - | KLMA_50012 | -
3-Methoxy-4-hydroxyphenylacetaldehyde:NADP+ oxidoreductase | H2O + NADP(+) + 3-methoxy-4-hydroxyphenylacetaldehyde → H+ + NADPH + homovanillate | cytoplasm | - | KLMA_40404 | -
3-Methoxy-4-hydroxyphenylacetaldehyde:NADP+ oxidoreductase | H+ + NADPH + homovanillate → H2O + NADP(+) + 3-methoxy-4-hydroxyphenylacetaldehyde | cytoplasm | - | KLMA_40404 | -
3-Methoxy-4-hydroxyphenylacetaldehyde:NADP+ oxidoreductase | H2O + NADP(+) + 3-methoxy-4-hydroxyphenylacetaldehyde → H+ + NADPH + homovanillate | cytoplasm | - | KLMA_10742 | -
3-Methoxy-4-hydroxyphenylacetaldehyde:NADP+ oxidoreductase | H+ + NADPH + homovanillate → H2O + NADP(+) + 3-methoxy-4-hydroxyphenylacetaldehyde | cytoplasm | - | KLMA_10742 | -
3-Methoxy-4-hydroxyphenylacetaldehyde:NADP+ oxidoreductase | H2O + NADP(+) + 3-methoxy-4-hydroxyphenylacetaldehyde → H+ + NADPH + homovanillate | cytoplasm | - | KLMA_20672 | -
3-Methoxy-4-hydroxyphenylacetaldehyde:NADP+ oxidoreductase | H+ + NADPH + homovanillate → H2O + NADP(+) + 3-methoxy-4-hydroxyphenylacetaldehyde | cytoplasm | - | KLMA_20672 | -
3-Methoxy-4-hydroxyphenylglycolaldehyde:NADP+ oxidoreductase | H2O + NADP(+) + 3-methoxy-4-hydroxyphenylglycolaldehyde → H+ + NADPH + 3-methoxy-4-hydroxymandelate | cytoplasm | - | KLMA_20673 | -
3-Methoxy-4-hydroxyphenylglycolaldehyde:NAD+ oxidoreductase | H+ + NADH + 3-methoxy-4-hydroxymandelate → H2O + NAD + 3-methoxy-4-hydroxyphenylglycolaldehyde | cytoplasm | - | KLMA_20673 | -
3-Methoxy-4-hydroxyphenylglycolaldehyde:NAD+ oxidoreductase | H2O + NAD + 3-methoxy-4-hydroxyphenylglycolaldehyde → H+ + NADH + 3-methoxy-4-hydroxymandelate | cytoplasm | - | KLMA_20673 | -
3-Methoxy-4-hydroxyphenylglycolaldehyde:NAD+ oxidoreductase | H+ + NADH + 3-methoxy-4-hydroxymandelate → H2O + NAD + 3-methoxy-4-hydroxyphenylglycolaldehyde | cytoplasm | - | KLMA_50012 | -
3-Methoxy-4-hydroxyphenylglycolaldehyde:NAD+ oxidoreductase | H2O + NAD + 3-methoxy-4-hydroxyphenylglycolaldehyde → H+ + NADH + 3-methoxy-4-hydroxymandelate | cytoplasm | - | KLMA_50012 | -
3-Methoxy-4-hydroxyphenylglycolaldehyde:NAD+ oxidoreductase | H+ + NADH + 3-methoxy-4-hydroxymandelate → H2O + NAD + 3-methoxy-4-hydroxyphenylglycolaldehyde | cytoplasm | - | KLMA_40404 | -
3-Methoxy-4-hydroxyphenylglycolaldehyde:NAD+ oxidoreductase | H2O + NAD + 3-methoxy-4-hydroxyphenylglycolaldehyde → H+ + NADH + 3-methoxy-4-hydroxymandelate | cytoplasm | - | KLMA_40404 | -
3-Methoxy-4-hydroxyphenylglycolaldehyde:NAD+ oxidoreductase | H+ + NADH + 3-methoxy-4-hydroxymandelate → H2O + NAD + 3-methoxy-4-hydroxyphenylglycolaldehyde | cytoplasm | - | KLMA_10742 | -
3-Methoxy-4-hydroxyphenylglycolaldehyde:NAD+ oxidoreductase | H2O + NAD + 3-methoxy-4-hydroxyphenylglycolaldehyde → H+ + NADH + 3-methoxy-4-hydroxymandelate | cytoplasm | - | KLMA_10742 | -
3-Methoxy-4-hydroxyphenylglycolaldehyde:NAD+ oxidoreductase | H+ + NADH + 3-methoxy-4-hydroxymandelate → H2O + NAD + 3-methoxy-4-hydroxyphenylglycolaldehyde | cytoplasm | - | KLMA_20672 | -
3-Methoxy-4-hydroxyphenylglycolaldehyde:NAD+ oxidoreductase | H2O + NAD + 3-methoxy-4-hydroxyphenylglycolaldehyde → H+ + NADH + 3-methoxy-4-hydroxymandelate | cytoplasm | - | KLMA_20672 | -
3-Methoxy-4-hydroxyphenylglycolaldehyde:NADP+ oxidoreductase | H+ + NADPH + 3-methoxy-4-hydroxymandelate → H2O + NADP(+) + 3-methoxy-4-hydroxyphenylglycolaldehyde | cytoplasm | - | KLMA_20673 | -
3-Methoxy-4-hydroxyphenylglycolaldehyde:NADP+ oxidoreductase | H2O + NADP(+) + 3-methoxy-4-hydroxyphenylglycolaldehyde → H+ + NADPH + 3-methoxy-4-hydroxymandelate | cytoplasm | - | KLMA_50012 | -
3-Methoxy-4-hydroxyphenylglycolaldehyde:NADP+ oxidoreductase | H+ + NADPH + 3-methoxy-4-hydroxymandelate → H2O + NADP(+) + 3-methoxy-4-hydroxyphenylglycolaldehyde | cytoplasm | - | KLMA_50012 | -
3-Methoxy-4-hydroxyphenylglycolaldehyde:NADP+ oxidoreductase | H2O + NADP(+) + 3-methoxy-4-hydroxyphenylglycolaldehyde → H+ + NADPH + 3-methoxy-4-hydroxymandelate | cytoplasm | - | KLMA_40404 | -
3-Methoxy-4-hydroxyphenylglycolaldehyde:NADP+ oxidoreductase | H+ + NADPH + 3-methoxy-4-hydroxymandelate → H2O + NADP(+) + 3-methoxy-4-hydroxyphenylglycolaldehyde | cytoplasm | - | KLMA_40404 | -
3-Methoxy-4-hydroxyphenylglycolaldehyde:NADP+ oxidoreductase | H2O + NADP(+) + 3-methoxy-4-hydroxyphenylglycolaldehyde → H+ + NADPH + 3-methoxy-4-hydroxymandelate | cytoplasm | - | KLMA_10742 | -
3-Methoxy-4-hydroxyphenylglycolaldehyde:NADP+ oxidoreductase | H+ + NADPH + 3-methoxy-4-hydroxymandelate → H2O + NADP(+) + 3-methoxy-4-hydroxyphenylglycolaldehyde | cytoplasm | - | KLMA_10742 | -
3-Methoxy-4-hydroxyphenylglycolaldehyde:NADP+ oxidoreductase | H2O + NADP(+) + 3-methoxy-4-hydroxyphenylglycolaldehyde → H+ + NADPH + 3-methoxy-4-hydroxymandelate | cytoplasm | - | KLMA_20672 | -
3-Methoxy-4-hydroxyphenylglycolaldehyde:NADP+ oxidoreductase | H+ + NADPH + 3-methoxy-4-hydroxymandelate → H2O + NADP(+) + 3-methoxy-4-hydroxyphenylglycolaldehyde | cytoplasm | - | KLMA_20672 | -
Aldehyde:NADP+ oxidoreductase | H2O + NADP(+) + phenylacetaldehyde → 2 H+ + NADPH + phenylacetic acid | cytoplasm | - | KLMA_50012 | -
Aldehyde:NADP+ oxidoreductase | 2 H+ + NADPH + phenylacetic acid → H2O + NADP(+) + phenylacetaldehyde | cytoplasm | - | KLMA_50012 | -
Aldehyde:NADP+ oxidoreductase | H2O + NADP(+) + phenylacetaldehyde → 2 H+ + NADPH + phenylacetic acid | cytoplasm | - | KLMA_40404 | -
Aldehyde:NADP+ oxidoreductase | 2 H+ + NADPH + phenylacetic acid → H2O + NADP(+) + phenylacetaldehyde | cytoplasm | - | KLMA_40404 | -
Aldehyde:NADP+ oxidoreductase | H2O + NADP(+) + phenylacetaldehyde → 2 H+ + NADPH + phenylacetic acid | cytoplasm | - | KLMA_10742 | -
Aldehyde:NADP+ oxidoreductase | 2 H+ + NADPH + phenylacetic acid → H2O + NADP(+) + phenylacetaldehyde | cytoplasm | - | KLMA_10742 | -
Aldehyde:NADP+ oxidoreductase | H2O + NADP(+) + phenylacetaldehyde → 2 H+ + NADPH + phenylacetic acid | cytoplasm | - | KLMA_20672 | -
Aldehyde:NADP+ oxidoreductase | 2 H+ + NADPH + phenylacetic acid → H2O + NADP(+) + phenylacetaldehyde | cytoplasm | - | KLMA_20672 | -
Prephenate:NADP+ oxidoreductase(decarboxylating) | NADP(+) + prephenate → carbon dioxide + NADPH + 3-(4-hydroxyphenyl)pyruvate | cytoplasm | - | KLMA_10819 | -
L-tyrosine:2-oxoglutarate aminotransferase | L-glutamate + 3-(4-hydroxyphenyl)pyruvate → 2-oxoglutarate + L-tyrosine | cytoplasm | - | KLMA_20153 | -
L-Phenylalanine:2-oxoglutarate aminotransferase | 2-oxoglutarate + L-phenylalanine → L-glutamate + keto-phenylpyruvate | cytoplasm | - | KLMA_40083 | -
L-Phenylalanine:2-oxoglutarate aminotransferase | L-glutamate + keto-phenylpyruvate → 2-oxoglutarate + L-phenylalanine | cytoplasm | - | KLMA_50151 | -
L-Phenylalanine:2-oxoglutarate aminotransferase | 2-oxoglutarate + L-phenylalanine → L-glutamate + keto-phenylpyruvate | cytoplasm | - | KLMA_20259 | -
L-Tryptophan:phenylpyruvate aminotransferase | L-tryptophan + keto-phenylpyruvate → L-phenylalanine + indole-3-pyruvate | cytoplasm | - | KLMA_60423 | -
L-Tryptophan:2-oxoglutarate aminotransferase | L-glutamate + indole-3-pyruvate → 2-oxoglutarate + L-tryptophan | cytoplasm | - | KLMA_50151 | -
L-Phenylalanine:2-oxoglutarate aminotransferase | 2-oxoglutarate + L-phenylalanine → L-glutamate + keto-phenylpyruvate | cytoplasm | - | KLMA_50151 | -
L-Kynurenine:2-oxoglutarate aminotransferase | L-glutamate + 4-(2-aminophenyl)-2,4-dioxobutanoate → H+ + 2-oxoglutarate + L-kynurenine | cytoplasm | - | KLMA_50067 | -
3-Hydroxy-L-kynurenine:2-oxoglutarate aminotransferase | 2-oxoglutarate + 3-hydroxy-L-kynurenine → L-glutamate + 4-(2-amino-3-hydroxyphenyl)-2,4-dioxobutanoate | cytoplasm | - | KLMA_50067 | -
beta-alanine:2-oxoglutarate aminotransferase | L-glutamate + 3-oxopropanoate → H+ + 2-oxoglutarate + beta-alanine | cytoplasm | - | KLMA_40198 | -
L-Kynurenine:2-oxoglutarate aminotransferase | H+ + 2-oxoglutarate + L-kynurenine → L-glutamate + 4-(2-aminophenyl)-2,4-dioxobutanoate | cytoplasm | - | KLMA_50067 | -
Tetrahydrofolate:L-glutamate gamma-ligase (ADP-forming) | ATP + THF + L-glutamate → ADP + phosphate + 5,6,7,8-tetrahydrofolyl-L-glutamic acid | cytoplasm | - | KLMA_30111 | -
Tetrahydrofolate:L-glutamate gamma-ligase (ADP-forming) | ADP + phosphate + 5,6,7,8-tetrahydrofolyl-L-glutamic acid → ATP + THF + L-glutamate | cytoplasm | - | KLMA_30111 | -
Tetrahydrofolate:L-glutamate gamma-ligase (ADP-forming) | ATP + THF + L-glutamate → ADP + phosphate + 5,6,7,8-tetrahydrofolyl-L-glutamic acid | cytoplasm | - | KLMA_20202 | -
Tetrahydrofolate:L-glutamate gamma-ligase (ADP-forming) | ADP + phosphate + 5,6,7,8-tetrahydrofolyl-L-glutamic acid → ATP + THF + L-glutamate | cytoplasm | - | KLMA_20202 | -
7,8-dihydropteroate:L-glutamate ligase (ADP-forming) | ATP + L-glutamate + 7,8-dihydropteroate → H+ + ADP + phosphate + dihydrofolic acid | cytoplasm | - | KLMA_30111 | -
5,6,7,8-tetrahydrofolate:NADP+ oxidoreductase | 3 H+ + NADPH + dihydrofolic acid → NADP(+) + THF | cytoplasm | - | KLMA_20779 | -
Shikimate:NADP+ 3-oxidoreductase | NADP(+) + shikimate → H+ + NADPH + 3-dehydroshikimate | cytoplasm | - | KLMA_40161 | -
3-Dehydroquinate hydro-lyase | H2O + 3-dehydroshikimate → 3-dehydroquinate | cytoplasm | - | KLMA_40161 | -
Hydrogen selenide:NADP+ oxidoreductase | 3 H2O + 3 NADP(+) + hydrogen selenide → 5 H+ + 3 NADPH + selenite | cytoplasm | - | KLMA_10682 | -
Hydrogen selenide:NADP+ oxidoreductase | 5 H+ + 3 NADPH + selenite → 3 H2O + 3 NADP(+) + hydrogen selenide | cytoplasm | - | KLMA_10682 | -
methaneselenol:NADP+ oxidoreductase | 2 H2O + 2 NADP(+) + methaneselenol → 2 H+ + 2 NADPH + methylselenic acid | cytoplasm | - | KLMA_10682 | -
methaneselenol:NADP+ oxidoreductase | 2 H+ + 2 NADPH + methylselenic acid → 2 H2O + 2 NADP(+) + methaneselenol | cytoplasm | - | KLMA_10682 | -
Isocitrate:NADP+ oxidoreductase (decarboxylating) | NADP(+) + isocitrate → carbon dioxide + NADPH + 2-oxoglutarate | cytoplasm | - | KLMA_40470 | -
L-Tryptophan:2-oxoglutarate aminotransferase | 2-oxoglutarate + L-tryptophan → L-glutamate + indole-3-pyruvate | cytoplasm | - | KLMA_50151 | -
L-Tryptophan:phenylpyruvate aminotransferase | L-phenylalanine + indole-3-pyruvate → L-tryptophan + keto-phenylpyruvate | cytoplasm | - | KLMA_60423 | -
L-Tryptophan -tRNA(Trp) ligase (AMP-forming) | ATP + L-tryptophan + tRNA(Trp), cytoplasmic → AMP + diphosphate + Trp-tRNA(Trp) | cytoplasm | - | KLMA_10692 | -
r_KLMA_10018_peptide_translation | 719 ATP + 1438 H2O + 719 GTP + 27 Val-tRNA(Val) + 24 Ile-tRNA(Ile) + 34 Leu-tRNA(Leu) + 2 Trp-tRNA(Trp) + 5 Met-tRNA(Met) + 7 Cys-tRNA(Cys) + 10 His-tRNA(His) + 13 Tyr-tRNA(Tyr) + 20 Ala-tRNA(Ala) + 20 Asn-tRNA(Asn) + 10 Gln-tRNA(Gln) + 29 Gly-tRNA(Gly) + 30 Lys-tRNA(Lys) + 13 Phe-tRNA(Phe) + 15 Pro-tRNA(Pro) + 32 Ser-tRNA(Ser) + 20 Thr-tRNA(Thr) + 12 Asp-tRNA(Asp) + 12 s_0428 + 24 s_0748 → 1438 H+ + 719 ADP + 1438 phosphate + 719 GDP + 27 tRNA(Val), cytoplasmic + 24 tRNA(Ile), cytoplasmic + 34 tRNA(Leu), cytoplasmic + 2 tRNA(Trp), cytoplasmic + 5 tRNA(Met), cytoplasmic + 7 tRNA(Cys), cytoplasmic + 10 tRNA(His), cytoplasmic + 13 tRNA(Tyr), cytoplasmic + 20 tRNA(Ala), cytoplasmic + 20 tRNA(Asn), cytoplasmic + 10 tRNA(Gln), cytoplasmic + 29 tRNA(Gly), cytoplasmic + 30 tRNA(Lys), cytoplasmic + 13 tRNA(Phe), cytoplasmic + 15 tRNA(Pro), cytoplasmic + 32 tRNA(Ser), cytoplasmic + 20 tRNA(Thr), cytoplasmic + 12 tRNA(Asp), cytoplasmic + KLMA 10018 peptide + 12 s_1583 + 24 s_1591 | cytoplasm | - | - | -
KLMA_10018 folding into c | KLMA 10018 peptide → KLMA 10018 folding | cytoplasm | - | - | -
r_0609_1_fwd_complex_formation | KLMA 10018 folding → r 0609 1 fwd complex | cytoplasm | - | - | -
r_0609_1_rvs_complex_formation | KLMA 10018 folding → r 0609 1 rvs complex | cytoplasm | - | - | -
r_0677_1_fwd_complex_formation | KLMA 10018 folding → r 0677 1 fwd complex | cytoplasm | - | - | -
r_0677_1_rvs_complex_formation | KLMA 10018 folding → r 0677 1 rvs complex | cytoplasm | - | - | -
r_1129_1_complex_formation | KLMA 10018 folding → r 1129 1 complex | cytoplasm | - | - | -
r_1130_1_complex_formation | KLMA 10018 folding → r 1130 1 complex | cytoplasm | - | - | -
KLMA_10018 Misfolding | KLMA 10018 folding → KLMA 10018 misfolding | cytoplasm | - | - | -
KLMA_10018 Misfolding | KLMA 10018 misfolding → KLMA 10018 subunit | cytoplasm | - | - | -
r_KLMA_10018_subunit_degradation | 465 ATP + 465 H2O + KLMA 10018 subunit → 465 H+ + 465 ADP + 465 phosphate + 29 L-glycine + 32 L-serine + 24 L-glutamate + 10 L-glutamine + 12 L-aspartate + 20 L-alanine + 20 L-asparagine + 12 L-arginine + 20 L-threonine + 7 L-cysteine + 2 L-tryptophan + 5 L-methionine + 34 L-leucine + 27 L-valine + 24 L-isoleucine + 30 L-lysine + 15 L-proline + 10 L-histidine + 13 L-phenylalanine + 13 L-tyrosine | cytoplasm | - | - | -
L-aspartate:L-glutamine amido-ligase (AMP-forming) | ATP + H2O + L-glutamine + L-aspartate → H+ + AMP + diphosphate + L-glutamate + L-asparagine | cytoplasm | - | KLMA_20665 | -
7,8-dihydropteroate:L-glutamate ligase (ADP-forming) | ATP + L-glutamate + 7,8-dihydropteroate → H+ + ADP + phosphate + dihydrofolic acid | cytoplasm | - | KLMA_20202 | -
dihydrofolate:NAD+ oxidoreductase | NAD + dihydrofolic acid → H+ + NADH + folate | cytoplasm | - | KLMA_20779 | -
5,6,7,8-tetrahydrofolate:NAD+ oxidoreductase | 4 H+ + 2 NADH + folate → 2 NAD + THF | cytoplasm | - | KLMA_20779 | -
glycine synthase; | NAD + L-glycine + THF → carbon dioxide + 2 H+ + NADH + ammonium + 5,10-methylenetetrahydrofolate | cytoplasm | - | KLMA_60420 | -
5,10-Methylenetetrahydrofolate:glycine hydroxymethyltransferase | 2 H+ + H2O + 5,10-methylenetetrahydrofolate + L-glycine → THF + L-serine | cytoplasm | - | KLMA_20305 | -
Palmitoyl-CoA:L-serine C-palmitoyltransferase (decarboxylating) | palmitoyl-CoA + L-serine → carbon dioxide + coenzyme A + 3-ketosphinganine | cytoplasm | - | KLMA_10599 | -
L-serine ammonia-lyase | L-serine → pyruvate + ammonium | cytoplasm | - | KLMA_10018 | -
L-serine ammonia-lyase | pyruvate + ammonium → L-serine | cytoplasm | - | KLMA_10018 | -
L-serine ammonia-lyase | L-serine → pyruvate + ammonium | cytoplasm | - | KLMA_50297 | -
L-serine ammonia-lyase | pyruvate + ammonium → L-serine | cytoplasm | - | KLMA_50297 | -
L-serine ammonia-lyase | L-serine → pyruvate + ammonium | cytoplasm | - | KLMA_20637 | -
L-serine ammonia-lyase | pyruvate + ammonium → L-serine | cytoplasm | - | KLMA_20637 | -
5,10-Methylenetetrahydrofolate:glycine hydroxymethyltransferase | THF + L-serine → 2 H+ + H2O + 5,10-methylenetetrahydrofolate + L-glycine | cytoplasm | - | KLMA_50050 | -
5,10-methylenetetrahydrofolate:NAD+ oxidoreductase | NAD + 5,10-methylenetetrahydrofolate → NADH + 5,10-methenyl-THF | cytoplasm | - | KLMA_10419 | -
5,10-methylenetetrahydrofolate:NAD+ oxidoreductase | NADH + 5,10-methenyl-THF → NAD + 5,10-methylenetetrahydrofolate | cytoplasm | - | KLMA_10419 | -
5,10-methylenetetrahydrofolate:NADP+ oxidoreductase | NADP(+) + 5,10-methylenetetrahydrofolate → NADPH + 5,10-methenyl-THF | cytoplasm | - | KLMA_60087 | -
5,10-methylenetetrahydrofolate:NADP+ oxidoreductase | NADPH + 5,10-methenyl-THF → NADP(+) + 5,10-methylenetetrahydrofolate | cytoplasm | - | KLMA_60087 | -
5,10-methylenetetrahydrofolate:NADP+ oxidoreductase | NADP(+) + 5,10-methylenetetrahydrofolate → NADPH + 5,10-methenyl-THF | cytoplasm | - | KLMA_70359 | -
5,10-methylenetetrahydrofolate:NADP+ oxidoreductase | NADPH + 5,10-methenyl-THF → NADP(+) + 5,10-methylenetetrahydrofolate | cytoplasm | - | KLMA_70359 | -
5-methyltetrahydrofolate:NAD+ oxidoreductase | H+ + NADH + 5,10-methylenetetrahydrofolate → NAD + 5-methyltetrahydrofolate | cytoplasm | - | KLMA_60378 | -
5-Methyltetrahydrofolate:L-homocysteine S-methyltransferase | 2 H+ + L-homocysteine + 5-methyltetrahydrofolate → THF + L-methionine | cytoplasm | - | KLMA_80348 | -
ATP:L-methionine S-adenosyltransferase | ATP + H2O + L-methionine → diphosphate + phosphate + S-adenosyl-L-methionine | cytoplasm | - | KLMA_10079 | -
S-Adenosyl-L-methionine:zymosterol C-methyltransferase | S-adenosyl-L-methionine + zymosterol → H+ + fecosterol + S-adenosyl-L-homocysteine | cytoplasm | - | KLMA_30671 | -
S-Adenosyl-L-homocysteine hydrolase | H2O + S-adenosyl-L-homocysteine → L-homocysteine + adenosine | cytoplasm | - | KLMA_30687 | -
ATP:adenosine 5'-phosphotransferase | ATP + adenosine → H+ + ADP + AMP | cytoplasm | - | KLMA_60427 | -
ATP:adenosine 5'-phosphotransferase | ATP + adenosine → H+ + ADP + AMP | cytoplasm | - | KLMA_60464 | -
Adenosine aminohydrolase | H+ + H2O + adenosine → ammonium + inosine | cytoplasm | - | KLMA_30705 | -
Adenosine aminohydrolase | H+ + H2O + adenosine → ammonium + inosine | cytoplasm | - | KLMA_30405 | -
Adenosine:phosphate alpha-D-ribosyltransferase | phosphate + adenosine → alpha-D-ribose 1-phosphate + adenine | cytoplasm | - | KLMA_70249 | -
Adenine aminohydrolase | H+ + H2O + adenine → ammonium + hypoxanthine | cytoplasm | - | KLMA_10747 | -
Adenosine:phosphate alpha-D-ribosyltransferase | alpha-D-ribose 1-phosphate + adenine → phosphate + adenosine | cytoplasm | - | KLMA_70249 | -
N-Ribosylnicotinamide:orthophosphate ribosyltransferase | H+ + alpha-D-ribose 1-phosphate + nicotinamide → phosphate + nicotinamide ribose | cytoplasm | - | KLMA_70249 | -
N-ribosylnicotinamide ribohydrolase | H2O + nicotinamide ribose → H+ + D-ribose + nicotinamide | cytoplasm | - | KLMA_10297 | -
ATP:D-ribose 5-phosphotransferase | ATP + D-ribose → H+ + ADP + D-ribose 5-phosphate | cytoplasm | - | KLMA_10157 | -
ATP:D-ribose-5-phosphate diphosphotransferase | ATP + D-ribose 5-phosphate → H+ + AMP + PRPP | cytoplasm | - | KLMA_10176 | -
Nicotinate D-ribonucleotide:diphosphate phosphoribosyltransferase | H+ + PRPP + nicotinate → diphosphate + nicotinic acid D-ribonucleotide | cytoplasm | - | KLMA_20811 | -
Nicotinate D-ribonucleotide:diphosphate phosphoribosyltransferase | diphosphate + nicotinic acid D-ribonucleotide → H+ + PRPP + nicotinate | cytoplasm | - | KLMA_20811 | -
Nicotinate D-ribonucleoside:orthophosphate ribosyltransferase | H+ + alpha-D-ribose 1-phosphate + nicotinate → phosphate + nicotinate D-ribonucleoside | cytoplasm | - | KLMA_70249 | -
Nicotinate D-ribonucleoside:orthophosphate ribosyltransferase | phosphate + nicotinate D-ribonucleoside → H+ + alpha-D-ribose 1-phosphate + nicotinate | cytoplasm | - | KLMA_70249 | -
ATP[c]+nicotinate D-ribonucleoside[c]=>ADP[c]+nicotinic acid D-ribonucleotide[c] | ATP + nicotinate D-ribonucleoside → H+ + ADP + nicotinic acid D-ribonucleotide | cytoplasm | - | KLMA_60261 | -
ATP:nicotinamide-nucleotide adenylyltransferase | 4 H+ + ATP + nicotinic acid D-ribonucleotide → diphosphate + deamido-NAD(+) | cytoplasm | - | KLMA_40046 | -
deamido-NAD+:ammonia ligase (AMP-forming) | ATP + ammonium + deamido-NAD(+) → 4 H+ + AMP + diphosphate + NAD | cytoplasm | - | KLMA_50347 | -
Deamido-NAD+:L-glutamine amido-ligase (AMP-forming) | ATP + H2O + L-glutamine + deamido-NAD(+) → 4 H+ + AMP + diphosphate + NAD + L-glutamate | cytoplasm | - | KLMA_50347 | -
ATP[c]+L-glutamate[c]+THF[c]<=>ADP[c]+phosphate[c]+tetrahydrofolyl-[Glu](n)[c] | ATP + THF + L-glutamate → ADP + phosphate + tetrahydrofolyl-[Glu](n) | cytoplasm | - | KLMA_30111 | -
ATP[c]+L-glutamate[c]+THF[c]<=>ADP[c]+phosphate[c]+tetrahydrofolyl-[Glu](n)[c] | ADP + phosphate + tetrahydrofolyl-[Glu](n) → ATP + THF + L-glutamate | cytoplasm | - | KLMA_30111 | -
ATP[c]+L-glutamate[c]+THF[c]<=>ADP[c]+phosphate[c]+tetrahydrofolyl-[Glu](n)[c] | ATP + THF + L-glutamate → ADP + phosphate + tetrahydrofolyl-[Glu](n) | cytoplasm | - | KLMA_20202 | -
ATP[c]+L-glutamate[c]+THF[c]<=>ADP[c]+phosphate[c]+tetrahydrofolyl-[Glu](n)[c] | ADP + phosphate + tetrahydrofolyl-[Glu](n) → ATP + THF + L-glutamate | cytoplasm | - | KLMA_20202 | -
L-tyrosine:2-oxoglutarate aminotransferase | L-glutamate + 3-(4-hydroxyphenyl)pyruvate → 2-oxoglutarate + L-tyrosine | cytoplasm | - | KLMA_40083 | -
beta-alanine:2-oxoglutarate aminotransferase | H+ + 2-oxoglutarate + beta-alanine → L-glutamate + 3-oxopropanoate | cytoplasm | - | KLMA_40198 | -
L-tyrosine:2-oxoglutarate aminotransferase | L-glutamate + 3-(4-hydroxyphenyl)pyruvate → 2-oxoglutarate + L-tyrosine | cytoplasm | - | KLMA_20259 | -
Taurine, 2-oxoglutarate:O2 oxidoreductase (sulphite-forming) | 2-oxoglutarate + oxygen + taurine → carbon dioxide + succinate + sulphite + aminoacetaldehyde | cytoplasm | - | KLMA_60176 | -
hydrogen-sulfide:NADP+ oxidoreductase | 3 H+ + 3 NADPH + sulphite → 3 H2O + 3 NADP(+) + hydrogen sulfide | cytoplasm | - | KLMA_50471 and KLMA_40494 | -
O3-acetyl-L-serine:hydrogen-sulfide 2-amino-2-carboxyethyltransferase; | hydrogen sulfide + O-acetyl-L-serine → acetate + L-cysteine | cytoplasm | - | KLMA_40047 | -
O3-acetyl-L-serine:hydrogen-sulfide 2-amino-2-carboxyethyltransferase; | hydrogen sulfide + O-acetyl-L-serine → acetate + L-cysteine | cytoplasm | - | KLMA_10677 | -
O3-acetyl-L-serine:hydrogen-sulfide 2-amino-2-carboxyethyltransferase; | hydrogen sulfide + O-acetyl-L-serine → acetate + L-cysteine | cytoplasm | - | KLMA_50076 | -
O-acetyl-L-homoserine:hydrogen sulfide S-(3-amino-3-carboxypropyl)transferase; | hydrogen sulfide + O-acetyl-L-homoserine → acetate + L-homocysteine | cytoplasm | - | KLMA_10677 | -
S-Adenosyl-L-methionine:L-homocysteine S-methyltransferase | L-homocysteine + S-adenosyl-L-methionine → H+ + S-adenosyl-L-homocysteine + L-methionine | cytoplasm | - | KLMA_80050 | -
L-methionine:oxidized-thioredoxin S-oxidoreductase | H2O + TRX1 disulphide + L-methionine → TRX1 + L-methionine S-oxide | cytoplasm | - | KLMA_40301 | -
adenosine 3',5'-bisphosphate,sulphite:oxidized-thioredoxin oxidoreductase (3'-phosphoadenosine-5'-phosphosulfate -forming) | 3-phospho-5-adenylyl sulfate + TRX1 → H+ + sulphite + adenosine 3',5'-bismonophosphate + TRX1 disulphide | cytoplasm | - | KLMA_70271 | -
adenosine 3',5'-bisphosphate,sulphite:oxidized-thioredoxin oxidoreductase (3'-phosphoadenosine-5'-phosphosulfate -forming) | H+ + sulphite + adenosine 3',5'-bismonophosphate + TRX1 disulphide → 3-phospho-5-adenylyl sulfate + TRX1 | cytoplasm | - | KLMA_70271 | -
3'-Phospho-5'-adenylyl sulfate 3'-phosphohydrolase | H2O + 3-phospho-5-adenylyl sulfate → phosphate + 5-adenylyl sulfate | cytoplasm | - | KLMA_60279 | -
ATP:adenylylsulfate 3'-phosphotransferase | ATP + 5-adenylyl sulfate → H+ + ADP + 3-phospho-5-adenylyl sulfate | cytoplasm | - | KLMA_30070 | -
3'-phosphoadenylyl-sulfate sulfohydrolase; | H2O + 3-phospho-5-adenylyl sulfate → 2 H+ + adenosine 3',5'-bismonophosphate + sulphate | cytoplasm | - | KLMA_10559 | -
Adenosine 3',5'-bisphosphate 3'-phosphohydrolase | H2O + adenosine 3',5'-bismonophosphate → AMP + phosphate | cytoplasm | - | KLMA_60279 | -
Estrone 3-sulfate sulfohydrolase | H+ + estrone + sulphate → H2O + estrone 3-sulfate | cytoplasm | - | KLMA_60006 | -
Estrone 3-sulfate sulfohydrolase | H2O + estrone 3-sulfate → H+ + estrone + sulphate | cytoplasm | - | KLMA_60006 | -
Estrone 3-sulfate sulfohydrolase | H+ + estrone + sulphate → H2O + estrone 3-sulfate | cytoplasm | - | KLMA_80180 | -
Estrone 3-sulfate sulfohydrolase | H2O + estrone 3-sulfate → H+ + estrone + sulphate | cytoplasm | - | KLMA_80180 | -
ATP:sulfate adenylyltransferase | H+ + ATP + sulphate → diphosphate + 5-adenylyl sulfate | cytoplasm | - | KLMA_80061 | -
APS:ATP adenylyltransferase | ATP + 5-adenylyl sulfate → sulphate + P(1),P(4)-bis(5-adenosyl) tetraphosphate | cytoplasm | - | KLMA_10035 | -
2'-Deoxyadenosine 5'-triphosphate:oxydized-thioredoxin 2'-oxidoreductase | ATP + TRX1 → H2O + TRX1 disulphide + dATP | cytoplasm | - | KLMA_60077 | -
dATP:cytidine 5'-phosphotransferase | dATP + cytidine → H+ + CMP + dADP | cytoplasm | - | KLMA_50229 | -
ATP:dAMP phosphotransferase | ADP + dADP → ATP + dAMP | cytoplasm | - | KLMA_20165 | -
ATP:dAMP phosphotransferase | ATP + dAMP → ADP + dADP | cytoplasm | - | KLMA_20165 | -
ATP:dAMP phosphotransferase | ADP + dADP → ATP + dAMP | cytoplasm | - | KLMA_30292 | -
ATP:dAMP phosphotransferase | ATP + dAMP → ADP + dADP | cytoplasm | - | KLMA_30292 | -
ATP:dAMP phosphotransferase | ADP + dADP → ATP + dAMP | cytoplasm | - | KLMA_50317 | -
ATP:dAMP phosphotransferase | ATP + dAMP → ADP + dADP | cytoplasm | - | KLMA_50317 | -
2'-Deoxyadenosine 5'-monophosphate phosphohydrolase | H2O + dAMP → phosphate + 2'-deoxyadenosine | cytoplasm | - | KLMA_30643 | -
Deoxyadenosine aminohydrolase | H+ + H2O + 2'-deoxyadenosine → ammonium + 2'-deoxyinosine | cytoplasm | - | KLMA_30705 | -
Deoxyinosine:orthophosphate ribosyltransferase | phosphate + 2'-deoxyinosine → hypoxanthine + 2-deoxy-D-ribose 1-phosphate | cytoplasm | - | KLMA_70249 | -
Deoxyadenosine aminohydrolase | H+ + H2O + 2'-deoxyadenosine → ammonium + 2'-deoxyinosine | cytoplasm | - | KLMA_30405 | -
Deoxyadenosine:orthophosphate ribosyltransferase | phosphate + 2'-deoxyadenosine → adenine + 2-deoxy-D-ribose 1-phosphate | cytoplasm | - | KLMA_70249 | -
2'-Deoxyadenosine 5'-monophosphate phosphohydrolase | H2O + dAMP → phosphate + 2'-deoxyadenosine | cytoplasm | - | KLMA_30679 | -
DNA pseudoreaction | 0.90955 dAMP + 0.6206 dGMP + 0.90955 dTMP + 0.6206 dCMP → DNA | cytoplasm | - | - | -
dATP:cytidine 5'-phosphotransferase | dATP + cytidine → H+ + CMP + dADP | cytoplasm | - | KLMA_60464 | -
dATP:uridine 5'-phosphotransferase | dATP + uridine → H+ + dADP + UMP | cytoplasm | - | KLMA_50229 | -
dATP:uridine 5'-phosphotransferase | dATP + uridine → H+ + dADP + UMP | cytoplasm | - | KLMA_60464 | -
NADPH:oxidized-thioredoxin oxidoreductase | H+ + NADPH + TRX1 disulphide → NADP(+) + TRX1 | cytoplasm | - | KLMA_10682 and KLMA_60077 | -
Isocitrate:NADP+ oxidoreductase (decarboxylating) | NADP(+) + isocitrate → carbon dioxide + NADPH + 2-oxoglutarate | cytoplasm | - | KLMA_30149 | -
L-tyrosine:2-oxoglutarate aminotransferase | 2-oxoglutarate + L-tyrosine → L-glutamate + 3-(4-hydroxyphenyl)pyruvate | cytoplasm | - | KLMA_20153 | -
L-tyrosine:2-oxoglutarate aminotransferase | L-glutamate + 3-(4-hydroxyphenyl)pyruvate → 2-oxoglutarate + L-tyrosine | cytoplasm | - | KLMA_50151 | -
L-tyrosine:2-oxoglutarate aminotransferase | 2-oxoglutarate + L-tyrosine → L-glutamate + 3-(4-hydroxyphenyl)pyruvate | cytoplasm | - | KLMA_40083 | -
Glu_synthesis | ATP + L-glutamate + s_1591 → H+ + AMP + diphosphate + s_0748 | cytoplasm | - | - | -
r_KLMA_10024_peptide_translation | 167 ATP + 334 H2O + 167 GTP + 10 Val-tRNA(Val) + 6 Ile-tRNA(Ile) + 6 Leu-tRNA(Leu) + 2 Trp-tRNA(Trp) + 2 Met-tRNA(Met) + Tyr-tRNA(Tyr) + 8 Ala-tRNA(Ala) + 4 Asn-tRNA(Asn) + 2 Gln-tRNA(Gln) + 10 Gly-tRNA(Gly) + 4 Lys-tRNA(Lys) + 5 Phe-tRNA(Phe) + 2 Pro-tRNA(Pro) + 5 Ser-tRNA(Ser) + 5 Thr-tRNA(Thr) + 3 Asp-tRNA(Asp) + 6 s_0428 + 2 s_0748 → 334 H+ + 167 ADP + 334 phosphate + 167 GDP + 10 tRNA(Val), cytoplasmic + 6 tRNA(Ile), cytoplasmic + 6 tRNA(Leu), cytoplasmic + 2 tRNA(Trp), cytoplasmic + 2 tRNA(Met), cytoplasmic + tRNA(Tyr), cytoplasmic + 8 tRNA(Ala), cytoplasmic + 4 tRNA(Asn), cytoplasmic + 2 tRNA(Gln), cytoplasmic + 10 tRNA(Gly), cytoplasmic + 4 tRNA(Lys), cytoplasmic + 5 tRNA(Phe), cytoplasmic + 2 tRNA(Pro), cytoplasmic + 5 tRNA(Ser), cytoplasmic + 5 tRNA(Thr), cytoplasmic + 3 tRNA(Asp), cytoplasmic + KLMA 10024 peptide + 6 s_1583 + 2 s_1591 | cytoplasm | - | - | -
KLMA_10024 signal peptide recognition | KLMA 10024 peptide → KLMA 10024 translocate 1 | cytoplasm | - | - | -
KLMA_10024 signal peptide recognition | KLMA 10024 translocate 1 → KLMA 10024 translocate 2 | cytoplasm | - | - | -
Biding of KLMA_10024-SRPC-SRC to the translocator SEC61C SRCPC and SRC dissociation | 2 H2O + 2 GTP + KLMA 10024 translocate 2 → H+ + 2 phosphate + 2 GDP + KLMA 10024 translocate 3 | cytoplasm | - | - | -
Biding of KLMA_10024-SRPC-SRC to the translocator SEC61C alternative SRCPC and SRC dissociation | 2 H2O + 2 GTP + KLMA 10024 translocate 2 → H+ + 2 phosphate + 2 GDP + KLMA 10024 translocate 3 | cytoplasm | - | - | -
L-Aspartate:tRNA(Asp) ligase (AMP-forming) | ATP + L-aspartate + tRNA(Asp), cytoplasmic → AMP + diphosphate + Asp-tRNA(Asp) | cytoplasm | - | KLMA_10807 | -